Cardiolipin Biosynthesis CL(18:1(11Z)/20:4(5Z,8Z,11Z,14Z)/18:1(9Z)/22:5(7Z,10Z,13Z,16Z,19Z)) (SMP0094197, PW095218)

Organism: Rattus norvegicus
Category: Metabolic

Summary
Cardiolipin (CL) is an important component of the inner mitochondrial membrane where it constitutes about 20% of the total lipid composition. It is essential for the optimal function of numerous enzymes that are involved in mitochondrial energy metabolism (Wikipedia). Cardiolipin biosynthesis occurs mainly in the mitochondria, but there also exists an alternative synthesis route for CDP-diacylglycerol that takes place in the endoplasmic reticulum. This second route may supplement this pathway. All membrane-localized enzymes are coloured dark green in the image. First, dihydroxyacetone phosphate (or glycerone phosphate) from glycolysis is used by the cytosolic enzyme glycerol-3-phosphate dehydrogenase [NAD(+)] to synthesize sn-glycerol 3-phosphate. Second, the mitochondrial outer membrane enzyme glycerol-3-phosphate acyltransferase esterifies an acyl-group to the sn-1 position of sn-glycerol 3-phosphate to form 1-acyl-sn-glycerol 3-phosphate (lysophosphatidic acid or LPA). Third, the enzyme 1-acyl-sn-glycerol-3-phosphate acyltransferase converts LPA into phosphatidic acid (PA or 1,2-diacyl-sn-glycerol 3-phosphate) by esterifying an acyl-group to the sn-2 position of the glycerol backbone. PA is then transferred to the inner mitochondrial membrane to continue cardiolipin synthesis. Fourth, magnesium-dependent phosphatidate cytidylyltransferase catalyzes the conversion of PA into CDP-diacylglycerol. Fifth, CDP-diacylglycerol--glycerol-3-phosphate 3-phosphatidyltransferase synthesizes phosphatidylglycerophosphate (PGP). Sixth, phosphatidylglycerophosphatase and protein-tyrosine phosphatase dephosphorylates PGP to form phosphatidylglycerol (PG). Last, cardiolipin synthase catalyzes the synthesis of cardiolipin by transferring a phosphatidyl group from a second CDP-diacylglycerol to PG. It requires a divalent metal cation cofactor.

Proteins
Phosphatidate cytidylyltransferase (Cds2, G3V8W2); Phosphatidylglycerophosphatase and protein-tyrosine phosphatase 1 (Ptpmt1, G3V7B6); CDP-diacylglycerol--glycerol-3-phosphate 3-phosphatidyltransferase (Pgs1, D4A5W8); Cardiolipin synthase (CMP-forming) (Crls1, Q5U2V5); Glycerol-3-phosphate dehydrogenase [NAD(+)] (Gpd1l, D3ZAP9); Glycerol-3-phosphate acyltransferase 2, mitochondrial (Gpat2, D3ZI76); 1-acylglycerol-3-phosphate O-acyltransferase 1

Metabolites
Arachidonyl-CoA; CDP-DG(18:1(11Z)/20:4(5Z,8Z,11Z,14Z)); CDP-DG(18:1(9Z)/22:5(7Z,10Z,13Z,16Z,19Z)); CL(18:1(11Z)/20:4(5Z,8Z,11Z,14Z)/18:1(9Z)/22:5(7Z,10Z,13Z,16Z,19Z)); Coenzyme A; Cytidine monophosphate; Cytidine triphosphate; Dihydroxyacetone phosphate; Glycerol 3-phosphate; Hydrogen Ion; LPA(18:1(11Z)/0:0); NAD; NADH; PA(18:1(11Z)/20:4(5Z,8Z,11Z,14Z)); PG(18:1(11Z)/20:4(5Z,8Z,11Z,14Z)); PGP(18:1(11Z)/20:4(5Z,8Z,11Z,14Z)); Phosphate; Pyrophosphate; Water; cis-Vaccenoyl-CoA

Steps
1. NADH + Dihydroxyacetone phosphate + Hydrogen Ion => NAD + Glycerol 3-phosphate; catalysed by Glycerol-3-phosphate dehydrogenase [NAD(+)], cytoplasmic (Gpd1l)
2. Glycerol 3-phosphate + cis-Vaccenoyl-CoA => Coenzyme A + LPA(18:1(11Z)/0:0); catalysed by Glycerol-3-phosphate acyltransferase 2, mitochondrial (Gpat2)
3. Arachidonyl-CoA + LPA(18:1(11Z)/0:0) => Coenzyme A + PA(18:1(11Z)/20:4(5Z,8Z,11Z,14Z)); catalysed by 1-acylglycerol-3-phosphate O-acyltransferase 1
4. Transport: PA(18:1(11Z)/20:4(5Z,8Z,11Z,14Z)) [Mitochondrial Outer Membrane] => PA(18:1(11Z)/20:4(5Z,8Z,11Z,14Z)) [Mitochondrial Inner Membrane]
5. Cytidine triphosphate + PA(18:1(11Z)/20:4(5Z,8Z,11Z,14Z)) => CDP-DG(18:1(11Z)/20:4(5Z,8Z,11Z,14Z)) + Pyrophosphate; catalysed by Phosphatidate cytidylyltransferase (Cds2); EC 2.7.7.41
6. CDP-DG(18:1(11Z)/20:4(5Z,8Z,11Z,14Z)) + Glycerol 3-phosphate => Cytidine monophosphate + PGP(18:1(11Z)/20:4(5Z,8Z,11Z,14Z)); catalysed by CDP-diacylglycerol--glycerol-3-phosphate 3-phosphatidyltransferase (Pgs1); EC 2.7.8.5
7. Water + PGP(18:1(11Z)/20:4(5Z,8Z,11Z,14Z)) => PG(18:1(11Z)/20:4(5Z,8Z,11Z,14Z)) + Phosphate; catalysed by Phosphatidylglycerophosphatase and protein-tyrosine phosphatase 1 (Ptpmt1)
8. PG(18:1(11Z)/20:4(5Z,8Z,11Z,14Z)) + CDP-DG(18:1(9Z)/22:5(7Z,10Z,13Z,16Z,19Z)) => Cytidine monophosphate + CL(18:1(11Z)/20:4(5Z,8Z,11Z,14Z)/18:1(9Z)/22:5(7Z,10Z,13Z,16Z,19Z)); catalysed by Cardiolipin synthase (CMP-forming) (Crls1)

Linked pathways
Glycolysis via Dihydroxyacetone phosphate